1196186.3 (emmamglass/PATHGENN), a genome-scale metabolic model of Listeria monocytogenes serotype 1/2a str. 08-7669: subsystems with one or two reactions
The model file names no subsystems; reactions are grouped by the subsystem or pathway that their identifiers have in BiGG, VMH, KEGG or MetaCyc, so a group may be only a fragment of its pathway.
The model names genes by KEGG entries, such as saly:E8E00_06170. These are probably homologs, not this organism's own genes.

Phosphonate and phosphinate metabolism
- Demethylphosphinothricin + Acetyl-CoA <-> CoA + N-Adpt + H+ in the cytosol. acetyl-CoA:demethylphosphinothricin N-acetyltransferase (EC 2.3.1.-, 2.3.1.183), encoded by saly:E8E00_06170.

pyruvate fermentation to acetate and lactate I
- NAD + CoA + Pyruvate <-> NADH + CO2 + Acetyl-CoA in the cytosol. Pyruvate Dehydrogenase (EC 1.2.1.-, 1.2.1.M10, 1.2.4.1), encoded by lmn:LM5578_1511 or lmn:LM5578_1137 or lmo:lmo1053 or lmo:lmo1055 or lmo:lmo1052.

superpathway of cytosolic glycolysis (plants), pyruvate dehydrogenase and TCA cycle
- NAD + CoA + 2-Oxoglutarate <-> Succinyl-CoA + NADH + CO2 in the cytosol. 2-Oxoglutarate dehydrogenase complex (EC 1.2.1.M9, 1.2.4.2, 1.8.1.4), encoded by lmn:LM5578_1511 or lmo:lmo1055.

glycerol degradation V
- Glycerone + Phosphoenolpyruvate -> Pyruvate + Glycerone-phosphate in the cytosol. Phosphoenolpyruvate:glycerone phosphotransferase (EC 2.7.1.121), encoded by oan:Oant_4071 or lmo:lmo0347 or labt:FIU93_29430 or lmo:lmo0351 or lmn:LM5578_0165 or ssm:Spirs_2699 or cai:Caci_1098 or lmo:lmo0348 or lmn:LM5578_0163 or stb:SGPB_0920 or lmn:LM5578_0164 or tpro:Ga0080559_TMP3676.

Lipoic acid metabolism
- (R)-Lipoic acid + ATP -> PPi + Lipoyl-AMP in the cytosol. ATP:lipoate adenylyltransferase (EC 2.7.7.63), encoded by lmo:lmo0931 or lmo:lmo0764 or plh:VT85_09320.
- Lipoyl-AMP + Apoprotein <-> Protein N6-(lipoyl)lysine + AMP + 2 H+ in the cytosol. rxn07585 (EC 2.7.7.63), encoded by lmo:lmo0931 or lmo:lmo0764 or plh:VT85_09320.

molybdenum cofactor biosynthesis
- Molybdopterin + ATP <-> 5'-O-{[({[(5aR,8R,9aR)-2-amino-4-oxo-6-sulfanyl-7-sulfido-3,5,5a,8,9a,10-hexahydro-4H-pyrano[3,2-g]pteridin-8-yl]methoxy}phosphinato)oxy]phosphinato}adenosine + PPi in the cytosol. ATP:molybdopterin adenylyltransferase (EC 2.7.7.75), encoded by rpne:NCTC8284_03738 or lmo:lmo1048.
- Molybdate + 5'-O-{[({[(5aR,8R,9aR)-2-amino-4-oxo-6-sulfanyl-7-sulfido-3,5,5a,8,9a,10-hexahydro-4H-pyrano[3,2-g]pteridin-8-yl]methoxy}phosphinato)oxy]phosphinato}adenosine + H+ <-> Mo-molybdopterin + H2O + AMP in the cytosol. Adenylyl-Molybdopterin:Molybdate Molybdate Transferase (Amp-Forming) (EC 2.10.1.1), encoded by aai:AARI_04680 or iva:Isova_2221 or lmo:lmo1042 or lxl:KDY119_02433 or suld:B5M07_13940.

Steroid biosynthesis
- S-Adenosyl-L-methionine + Cycloartenol <-> S-Adenosyl-homocysteine + 24-Methylenecycloartanol + H+ in the cytosol. R07481 (EC 2.1.1.41), encoded by aev:EI546_13790.
- Zymosterol + S-Adenosyl-L-methionine -> Fecosterol + S-Adenosyl-homocysteine + H+ in the cytosol. S-Adenosyl-L-Methionine:Zymosterol C-Methyltransferase (EC 2.1.1.41), encoded by aev:EI546_13790.

Phenylpropanoid biosynthesis
- 5-Hydroxyferuloyl-CoA + S-Adenosyl-L-methionine <-> Sinapoyl-CoA + S-Adenosyl-homocysteine + H+ in the cytosol. S-Adenosyl-L-Methionine:Caffeoyl-Coa 3-O-Methyltransferase (EC 2.1.1.104), encoded by bce:BC4378.
- beta-D-Glucosyl-2-coumarinate + H2O <-> 2-Coumarinate + beta-D-Glucose in the cytosol. Beta-D-Glucosyl-2-Coumarinate Glucohydrolase (EC 3.2.1.21), encoded by lmn:LM5578_0078 or now:GBF35_11770 or lmn:LM5578_1929 or noa:BKM31_32915 or lmn:LM5578_0406.

Biosynthesis of unsaturated fatty acids
- 3-Oxostearoyl-CoA + NADPH + H+ <-> 3-Hydroxystearoyl-CoA + NADP in the cytosol. rxn07573 (EC 1.1.1.-), encoded by lmn:LM5578_0042 or spoa:EQM13_17665 or lmn:LM5578_1535 or lmn:LM5578_2009 or mhg:MHY_17600.

Biosynthesis of ansamycins
- Aminofructose 6-phosphate + ribose-5-phosphate <-> Iminoerythrose 4-phosphate + Sedoheptulose7-phosphate in the cytosol. 1-deoxy-1-imino-D-erythrose 4-phosphate synthase (EC 2.2.1.1), encoded by lmn:LM5578_1114 or lmo:lmo2660 or lmn:LM5578_0377 or lmn:LM5578_1443 or lmo:lmo1033 or apv:Apar_0129.
- NAD + UDP-glucose <-> UDP-3-ketoglucose + NADH + H+ in the cytosol. rxn04447, encoded by saq:Sare_1256.

Carbon fixation in photosynthetic organisms
- D-fructose-6-phosphate + Glyceraldehyde3-phosphate <-> D-Erythrose4-phosphate + D-Xylulose5-phosphate in the cytosol. Transketolase, Putative (EC 2.2.1.1), encoded by lmn:LM5578_1114 or lmo:lmo2660 or lmn:LM5578_0377 or lmn:LM5578_1443 or lmo:lmo1033 or apv:Apar_0129.
- Glycerone-phosphate + D-Erythrose4-phosphate <-> Sedoheptulose 1,7-bisphosphate in the cytosol. Sedoheptulose 1,7-Bisphosphate D-Glyceraldehyde-3-Phosphate-Lyase (EC 4.1.2.-, 4.1.2.13), encoded by lmo:lmo2133 or lmo:lmo2134 or lmn:LM5578_0394.

Ascorbate and aldarate metabolism
- L-Ascorbate + Protein N-pros-phosphohistidine <-> L-Ascorbate 6-phosphate + Protein histidine in the cytosol. rxn07486 (EC 2.7.1.69), encoded by lmo:lmo1973 or bcir:C2I06_15950 or pih:UB51_09680 or lmn:LM5578_0209 or lmn:LM5578_0211 or lmo:lmo1972 or crn:CAR_c15250 or bli:BL01774 or lmo:lmo2650 or lmn:LM5578_2172 or sga:GALLO_2114.

Synthesis and degradation of ketone bodies
- Acetoacetyl-CoA + H2O + Acetyl-CoA -> HMG-CoA + CoA + H+ in the cytosol. Hydroxymethylglutaryl Coa Synthase, Mitochondrial (EC 2.3.3.10, 4.1.3.5), encoded by lmn:LM5578_1556.

Cyanoamino acid metabolism
- H2O + (R)-Prunasin <-> Mandelonitrile + ALPHA-D-GLUCOSE in the cytosol. (R)-Prunasin beta-D-glucohydrolase (EC 3.2.1.118), encoded by lmn:LM5578_0078 or now:GBF35_11770 or lmn:LM5578_1929 or noa:BKM31_32915 or lmn:LM5578_0406.
- (R)-Prunasin + ALPHA-D-GLUCOSE <-> (R)-Amygdalin + H2O in the cytosol. amygdalin beta-glucosidase (EC 3.2.1.117), encoded by lmn:LM5578_0078 or now:GBF35_11770 or lmn:LM5578_1929 or noa:BKM31_32915 or lmn:LM5578_0406.

enterobacterial common antigen biosynthesis
- UDP-N-acetylglucosamine + Undecaprenylphosphate <-> Undecaprenyl diphospho N-acetyl-glucosamine + UMP in the cytosol. Udp-N-Acetyl-D-Glucosamine:Undecaprenyl-Phosphate N-Acetyl-D-Glucosamine Phosphotransferase (EC 2.7.8.33), encoded by lmo:lmo0959 or lmo:lmo2519.

Carbon fixation pathways in prokaryotes
- NADP + Propionyl-CoA <-> Acrylyl-CoA + NADPH + H+ in the cytosol. Propanoyl-Coa:Nadp+ 2-Oxidoreductase, Nucleus (EC 1.3.1.-, 1.3.1.84), encoded by lmn:LM5578_0853.

Lysine degradation
- 5-Oxopentanoate + H2O + NAD <-> Glutarate + NADH + 2 H+ in the cytosol. glutarate-semialdehyde:NAD+ oxidoreductase (EC 1.2.1.20), encoded by lmo:lmo0913.
- D-Lysine + 2-Oxo acid <-> 2-Oxo-6-aminocaproate + D-Amino acid in the cytosol. D-Lysine:2-oxocarboxylate aminotransferase (EC 2.6.1.21), encoded by lmn:LM5578_1766.

Biosynthesis of siderophore group nonribosomal peptides
- Isochorismate + H2O <-> 2,3-Dihydroxy-2,3-dihydrobenzoate + Pyruvate in the cytosol. Isochorismate pyruvate-hydrolase (EC 3.3.2.1), encoded by plul:FOB45_02180.

Chloroalkane and chloroalkene degradation
- cis-3-Chloro-2-propene-1-ol + NAD <-> cis-3-Chloroallyl aldehyde + NADH + H+ in the cytosol. cis-3-Chloro-2-propene-1-ol:NAD+ oxidoreductase (EC 1.1.1.1), encoded by reh:H16_B1699 or btw:BF38_4662 or lmo:lmo1634.
- Ethyne + H2O + ATP + H+ + Reducedferredoxin <-> Ethylene + ADP + Phosphate + Oxidizedferredoxin in the cytosol. Reduced Ferredoxin:Acetylene Oxidoreductase (Atp-Hydrolysing) (EC 1.18.6.1), encoded by cad:Curi_c03680.

Naphthalene degradation
- (2-Naphthyl)methanol + NAD <-> 2-Naphthaldehyde + NADH + H+ in the cytosol. Alcohol:Nad+ Oxidoreductase (EC 1.1.1.1), encoded by reh:H16_B1699 or btw:BF38_4662 or lmo:lmo1634.
- 1-Naphthalenemethanol + NAD <-> 1-Naphthaldehyde + NADH + H+ in the cytosol. 1-Hydroxymethylnaphthalene:Nad+ Oxidoreductase (EC 1.1.1.1), encoded by reh:H16_B1699 or btw:BF38_4662 or lmo:lmo1634.

Retinol metabolism
- Retinol + NAD <-> Retinal + NADH + H+ in the cytosol. Retinol Dehydrogenase (EC 1.1.1.1, 1.1.1.105), encoded by reh:H16_B1699 or btw:BF38_4662.

trehalose degradation I (low osmolarity)
- H2O + Trehalose 6-phosphate <-> beta-D-Glucose + beta-D-Glucose 6-phosphate in the cytosol. R06113 (EC 3.2.1.122, 3.2.1.93), encoded by lmn:LM5578_1392 or lmn:LM5578_0941.

superpathway of (Kdo)2-lipid A biosynthesis
- D-Ribulose5-phosphate <-> D-Arabinose5-phosphate in the cytosol. D-Arabinose-5-Phosphate Aldose-Ketose-Isomerase (EC 5.3.1.13), encoded by lmn:LM5578_0525.

cyanate degradation
- H+ + H2CO3 <-> H2O + CO2 in the cytosol. Carbonic acid hydro-lyase (EC 4.2.1.1), encoded by alg:AQULUS_11450 or lmo:lmo0811 or asip:AQUSIP_11000.

Ether lipid metabolism
- Plasmenylethanolamine + H2O <-> 2-Acyl-1-(1-alkenyl)-sn-glycero-3-phosphate + H+ + Aminoethanol in the cytosol. R07385 (EC 3.1.4.4), encoded by pprf:DPRO_1097.
- H2O + Plasmenylethanolamine <-> 1-Alkenyl-2-acylglycerol + H+ + Phosphoethanolamine in the cytosol. Plasmenylethanolamine ethanolamine phosphohydrolase (EC 3.1.4.3), encoded by lmn:LM5578_2813.

Sphingolipid metabolism
- Sulfatide + H2O <-> Cerebroside + Sulfate + H+ in the cytosol. Sulfatide sulfohydrolase (EC 3.1.6.1, 3.1.6.8), encoded by vir:X953_15095.

superpathway of seleno-compound metabolism
- O-Acetyl-L-serine + Selenide <-> Selenocysteine + Acetate in the cytosol. O3-Acetyl-L-serine acetate-lyase (adding hydrogen sulfide) (EC 2.5.1.47), encoded by lmo:lmo0223.

Steroid degradation
- 1,4-Androstadiene-3,17-dione + NADH + O2 + H+ -> 9alpha-Hydroxyandrosta-1,4-diene-3,17-dione + H2O + NAD in the cytosol. Androsta-1,4-Diene-3,17-Dione,Nadh:Oxygen Oxidoreductase (9Alpha-Hydroxylating) (EC 1.14.13.142), encoded by gmr:GmarT_59890.

base-degraded thiamine salvage
- NH3 + Toxopyrimidine -> (4-amino-2-methylpyrimidin-5-yl)methanaminium + H2O + H+ in the cytosol. 4-amino-5-aminomethyl-2-methylpyrimidine aminohydrolase (EC 3.5.99.2), encoded by lmn:LM5578_0353.

citrate lyase activation
- ATP + Dephospho-CoA <-> 2'-(5''-triphosphoribosyl)-3'-dephospho-CoA + Adenine in the cytosol. Atp:3'-Dephospho-Coa 5-Triphosphoribosyltransferase (EC 2.4.2.52, 2.7.8.25), encoded by auh:AWM75_07060.

Lipopolysaccharide biosynthesis
- KDO + CTP -> CMP-KDO + PPi + H+ in the cytosol. CTP:3-deoxy-D-manno-octulosonate cytidylyltransferase (EC 2.7.7.38), encoded by lyj:FKV23_08795.
- UDP-2,3-bis(3-hydroxytetradecanoyl)glucosamine + Lipid X <-> Lipid A disaccharide + UDP in the cytosol. Udp-2,3-Bis(3-Hydroxytetradecanoyl)Glucosamine:2,3-Bis-(3-Hydroxytetradecanoyl)-Alpha-D-Glucosaminyl-1-Phosphate 2,3-Bis(3-Hydroxytetradecanoyl)-Glucosaminyltransferase (EC 2.4.1.182), encoded by bacc:BRDCF_p905.

Aminoacyl-tRNA biosynthesis
- Glu-tRNA(Gln) + H2O + ATP + L-Glutamine <-> Gln-tRNA(Gln) + ADP + Phosphate + L-Glutamate + H+ in the cytosol. Glu-Trna(Gln):L-Glutamine Amido-Ligase(Adp-Forming) (EC 6.3.5.7), encoded by lmn:LM5578_1955 or lmo:lmo1756 or lmo:lmo1754.
- Asn-tRNA(Asn) + ADP + Phosphate + L-Glutamate + 2 H+ <-> Asp-tRNA(Asn) + H2O + ATP + L-Glutamine in the cytosol. Asp-tRNA(Asn):L-glutamine amido-ligase (ADP-forming) (EC 6.3.5.6), encoded by lmn:LM5578_1955 or lmo:lmo1756 or lmo:lmo1754.

N-Glycan biosynthesis
- GDP-mannose + Dolichyl phosphate + H+ <-> Dolichyl phosphate D-mannose + GDP in the cytosol. GDPmannose:dolichyl-phosphate O-beta-D-mannosyltransferase (EC 2.4.1.83), encoded by mmt:Metme_3707.

Isoflavonoid biosynthesis
- Vestitone + NADP <-> 2'-Hydroformononetin + NADPH + 2 H+ in the cytosol. 2',7-dihydroxy-4',5'-methylenedioxyisoflavone reductase (EC 1.3.1.45), encoded by vni:VIBNI_A1944.

Dioxin degradation
- 2,3-Dihydroxy-4'-chlorobiphenyl + O2 -> 2-Hydroxy-6-oxo-6-(4'-chlorophenyl)-hexa-2,4-dienoate + H+ in the cytosol. 2,3-Dihydroxy-4'-Chlorobiphenyl:Oxygen 1,2-Oxidoreductase (Decyclizing) (EC 1.13.11.39), encoded by pnp:IJ22_06970.
- 3-Phenylcatechol + O2 -> 2,6-Dioxo-6-phenylhexa-3-enoate + H+ in the cytosol. Biphenyl-2,3-diol:oxygen 1,2-oxidoreductase (decyclizing) (EC 1.13.11.39), encoded by pnp:IJ22_06970.

DDT degradation
- 1,1-Dichloro-2-(dihydroxy-4'-chlorophenyl)-2-(4'- chlorophenyl)ethylene + O2 -> 6-Oxo-2-hydroxy-7-(4'-chlorophenyl)-3,8,8-trichloroocta-2E,4E,7E- trienoate + H+ in the cytosol. rxn03569 (EC 1.13.11.-), encoded by pnp:IJ22_06970.

Fluorobenzoate degradation
- 5-Fluoromuconolactone + H2O <-> F- + 2 H+ + Maleylacetate in the cytosol. 5-fluoromuconolactone lactonohydrolase (EC 3.1.1.45), encoded by chiz:HQ393_15120 or llu:AKJ09_01258.
- 4-Fluoromuconolactone + H2O <-> 2 H+ + F- + Maleylacetate in the cytosol. 4-fluoromuconolactone lactonohydrolase (EC 3.1.1.45), encoded by chiz:HQ393_15120 or llu:AKJ09_01258.

Toluene degradation
- 2-Chloro-5-methyl-cis-dienelactone + H2O <-> 2-Chloro-5-methylmaleylacetate + H+ in the cytosol. Dienelactone Hydrolase (EC 3.1.1.45), encoded by chiz:HQ393_15120 or llu:AKJ09_01258.
- 3-Chloro-2-methylmaleylacetate + H+ -> 3-Chloro-2-methyldienelactone + H2O in the cytosol. Dienelactone Hydrolase (EC 3.1.1.45), encoded by chiz:HQ393_15120 or llu:AKJ09_01258.

Caprolactam degradation
- 2-Oxepanone + H2O -> 6-Hydroxyhexanoate + H+ in the cytosol. epsilon-Caprolactone lactonohydrolase (EC 3.1.1.-, 3.1.1.17), encoded by lmoi:VV02_16325 or dal:Dalk_2056 or brc:BCCGELA001_30945.
- N-Cyclohexylformamide + H+ <-> Cyclohexyl isocyanide + H2O in the cytosol. N-cyclohexylformamide hydro-lyase (EC 4.2.1.103), encoded by mmr:Mmar10_2904.

beta-alanine biosynthesis II
- ATP + CoA + Propionate -> PPi + AMP + H+ + Propionyl-CoA in the cytosol. Propionate--Coa Ligase (EC 6.2.1.1, 6.2.1.17), encoded by llm:llmg_0627 or lmn:LM5578_0140.

Glycosphingolipid biosynthesis - ganglio series
- GM2 + H2O <-> N-Acetyl-beta-D-galactosamine + GM3 in the cytosol. N-Acetyl-D-galactosaminyl-(N-acetylneuraminyl)-D-galactosyl-D- glucosylceramide N-acetylhexosaminohydrolase (EC 3.2.1.52), encoded by pmuc:ING2E5A_2261.

unsaturated, even numbered fatty acid beta-oxidation
- 3-Hydroxybutanoyl-CoA <-> H2O + Crotonyl-CoA in the cytosol. Atech2 (EC 4.2.1.119, 4.2.1.17, 4.2.1.55), encoded by dex:HWD60_13890.

Penicillin and cephalosporin biosynthesis
- Cephalosporin C + H2O <-> Deacetylcephalosporin C + Acetate + H+ in the cytosol. Cephalosporin-C acetylhdrolase (EC 3.1.1.41), encoded by ppsc:EHS13_11870.

Polyketide sugar unit biosynthesis
- dTDP-3-amino-3,4,6-trideoxy-alpha-D-glucose + 2 S-Adenosyl-L-methionine -> dTDP-alpha-D-desosamine + 2 S-Adenosyl-homocysteine + 2 H+ in the cytosol. S-Adenosyl-L-Methionine:Dtdp-3-Amino-3,4,6-Trideoxy-Alpha-D-Glucopyranose 3-N,N-Dimethyltransferase (EC 2.1.1.234), encoded by ams:AMIS_50600.

Arachidonic acid metabolism
- 15(S)-HPETE + 2 GSH -> 15(S)-HETE + H2O + Oxidized glutathione in the cytosol. Glutathione: 15-HPETE oxidoreductase (EC 1.11.1.9), encoded by lmn:LM5578_1065.
- 5(S)-HPETE + 2 GSH -> 5-HETE + H2O + Oxidized glutathione in the cytosol. Glutathione: 5-HPETE oxidoreductase (EC 1.11.1.9), encoded by lmn:LM5578_1065.

D-Arginine and D-ornithine metabolism
- D-Arginine + 2-Oxo acid <-> 2-Oxo-5-guanidinopentanoate + D-Amino acid in the cytosol. D-Arginine:2-oxoglutarate aminotransferase (EC 2.6.1.21), encoded by lmn:LM5578_1766.
- D-Ornithine + 2-Oxo acid <-> 2-Oxo-5-aminovalerate + D-Amino acid in the cytosol. D-Ornithine:2-oxoglutarate aminotransferase (EC 2.6.1.21), encoded by lmn:LM5578_1766.

nitrate reduction I (denitrification)
- Nitrite [extracellular] + Nitrate [extracellular] <-> Nitrate [cytosol] + Nitrite [cytosol]. nitrate transport in via nitrite antiport, no gene assigned.

4-aminophenol degradation
- p-Aminophenol + H2O + H+ <-> NH3 + Quinol in the cytosol. benzene-1,4-diol synthase (EC 3.5.4.-), no gene assigned.

assimilatory sulfate reduction II
- 6 Oxidized-ferredoxins + 3 H2O + H2S <-> 6 Reduced-ferredoxins + 6 H+ + Sulfite in the cytosol. SULFITE-REDUCTASE-FERREDOXIN-RXN (EC 1.8.7.1), no gene assigned.

Bisphenol degradation
- 4-Hydroxyphenylacetate + H2O <-> Acetate + Quinol in the cytosol. 4-Hydroxyphenylacetate Hydrolase (EC 3.1.1.-, 3.1.1.2), no gene assigned.

nitrite-dependent anaerobic methane oxidation
- 2 NO <-> O2 + N2 in the cytosol. R09996, no gene assigned.

indole degradation to anthranil and anthranilate
- 2-Formylaminobenzaldehyde + H2O <-> O-aminobenzaldehyde + Formate + H+ in the cytosol. rxn46801_c, no gene assigned.
- NADPH + O2 + O-aminobenzaldehyde -> H2O + NADP + Anthranilate in the cytosol. rxn41550_c, no gene assigned.

rubber biosynthesis
- Isopentenyldiphosphate + Farnesyldiphosphate -> trans,trans,cis-Geranylgeranyl diphosphate + PPi + H+ in the cytosol. Farnesyl Diphosphate:Isopentenyl Diphosphate Farnesyl Cistransferase (EC 2.5.1.-), no gene assigned.

iron reduction and absorption
- 2 Fe2+ [extracellular] <-> 2 Fe2+ [cytosol]. RXN-9458.ce, no gene assigned.

poly(ribitol phosphate) wall teichoic acid biosynthesis I (B. subtilis)
- Undecaprenyl diphospho N-acetyl-glucosamine + UDP-N-acetyl-D-mannosamine <-> N-Acetyl-beta-D-mannosaminyl-1,4-N-acetyl-D- glucosaminyldiphosphoundecaprenol + UDP in the cytosol. Udp-N-Acetyl-D-Mannosamine:N-Acetyl-Beta-D-Glucosaminyldiphosphoundecaprenol Beta-1,4-N-Acetylmannosaminyltransferase (EC 2.4.1.187), no gene assigned.

L-lysine biosynthesis I
- Pyruvate + L-Aspartate4-semialdehyde -> Dihydrodipicolinate + 2 H2O + H+ in the cytosol. L-Aspartate-4-Semialdehyde Hydro-Lyase (Adding Pyruvate And Cyclizing) (EC 4.2.1.52), no gene assigned.

superpathway of fatty acid biosynthesis initiation (E. coli)
- Malonyl-acyl-carrierprotein- <-> CO2 + Acetyl-ACP in the cytosol. Malonyl-[Acyl-Carrier-Protein] Carboxy-Lyase (EC 2.3.1.-, 2.3.1.41, 4.1.1.-), no gene assigned.

superpathway of aromatic compound degradation via 3-oxoadipate
- 2-keto-4-pentenoate + H2O <-> 4-Hydroxy-2-oxovalerate in the cytosol. 2-keto-4-pentenoate (vinylpyruvate)hydratase (EC 4.2.1.80), no gene assigned.

indole-3-acetate degradation
- O2 + 3 H+ + Anthranilate + NADH-P-OR-NOP <-> CO2 + NH3 + Catechol + NAD(P)+ in the cytosol. Anthranilate Hydroxylase (EC 1.14.12.1), no gene assigned.

catechol degradation to 2-hydroxypentadienoate I
- H2O + 2-Hydroxymuconic semialdehyde -> Formate + H+ + 2-keto-4-pentenoate in the cytosol. Hod Hydrolase (EC 3.7.1.9), no gene assigned.

L-methionine biosynthesis IV (archaea)
- 3 H+ + H2S + L-Aspartate4-semialdehyde + 2 Reduced-ferredoxins <-> H2O + Homocysteine + 2 Oxidized-ferredoxins in the cytosol. rxn41427_c (EC 2.8.1.m), no gene assigned.

hydrogen production I
- NAD + 2 H2 + 2 Oxidized-ferredoxins <-> NADH + 3 H+ + 2 Reduced-ferredoxins in the cytosol. bifurcating [FeFe] hydrogenase (EC 1.12.1.4), no gene assigned.